A KEGG organism pathway
Organism: Mycobacterium avium subsp. paratuberculosis K-10 (Prokaryotes > Bacteria > Actinomycetota > Mycobacterium)
Genes are placed on KEGG's reference pathway by orthology. The organism may not use every step.

[Genes]
ppiA (MAP_0011): PpiA [K03767; EC 5.2.1.8]

The pathway described above: Viral life cycle - HIV-1 - Mycobacterium avium subsp. paratuberculosis K-10
KEGG pathway mpa03250
Class: Genetic Information Processing > Information processing in viruses
